SRR9206155.asm1 (Gibbons-Lab/2021_microbiome_course_data): Fatty Acid Metabolism
Organism: an organism or community that the file does not name
59 reactions and 12 genes.
The model file names no subsystems; reactions are grouped by the subsystem or pathway that their identifiers have in BiGG, VMH, KEGG or MetaCyc, so a group may be only a fragment of its pathway.

1. 3 hydroxyacyl CoA dehydratase  3 hydroxynonanoyl CoA (ECOAH15)
   H2O + Nona 2 enoyl CoA <=> 3 Hydroxynonanoyl CoA  (cytosol)
   Genes: k141_114_22

2. 3 hydroxyacyl CoA dehydrogenase  3 oxononaryl CoA (HACD11i)
   3 Hydroxynonanoyl CoA + Nicotinamide adenine dinucleotide => 3 Oxononanoyl CoA + H+ + Nicotinamide adenine dinucleotide - reduced  (cytosol)
   Genes: k141_44_67

3. 3 hydroxyacyl CoA dehydratase  3 hydroxy 6 acetylthiohexanoyl CoA (ECOAH23)
   6 acetylthiohex 2 enoyl CoA + H2O <=> 3 Hydroxy 6 acetylthiohexanoyl CoA  (cytosol)
   Genes: k141_114_22

4. 3 hydroxyacyl CoA dehydrogenase  3 oxo 6acetylthiohexanoyl CoA (HACD19i)
   3 Hydroxy 6 acetylthiohexanoyl CoA + Nicotinamide adenine dinucleotide => 3 Oxo 6 acetylthiohexanoyl CoA + H+ + Nicotinamide adenine dinucleotide - reduced  (cytosol)
   Genes: k141_44_67

5. 3 hydroxyacyl CoA dehydratase  3 hydroxy  11Z  octadecenyl CoA (ECOAH25)
   3 hydroxy 11Z octadecenyl CoA <=> H2O + Trans cis octadeca 2 11 dienoyl CoA  (cytosol)
   Genes: k141_114_22

6. Acyl CoA dehydrogenase  vaccenyl CoA (ACOAD22f)
   Flavin adenine dinucleotide oxidized + Vaccenyl coenzyme A <=> Flavin adenine dinucleotide reduced + Trans cis octadeca 2 11 dienoyl CoA  (cytosol)

7. 3 hydroxyacyl CoA dehydratase  3 hydroxy  7Z  tetradecenyl CoA (ECOAH27)
   S 3 hydroxy 7Z tetradecenyl CoA <=> H2O + Trans cis tetradeca 2 7 dienoyl CoA  (cytosol)
   Genes: k141_114_22

8. 3 hydroxyacyl CoA dehydratase  3 hydroxy  5Z  dodedecenyl CoA (ECOAH28)
   S 3 hydroxy 5Z dodedecenyl CoA <=> Trans cis dodedeca 2 5 dienoyl CoA + H2O  (cytosol)
   Genes: k141_114_22

9. 3 hydroxyacyl CoA dehydratase  3 hydroxy  5Z  tetradecenyl CoA (ECOAH31)
   3-hydroxy-(5Z)-dodecenoyl-CoA <=> H2O + Trans cis tetradeca 2 5 dienoyl CoA  (cytosol)
   Genes: k141_114_22

10. 3 hydroxyacyl CoA dehydratase  3 hydroxy  5Z 8Z  tetradec dienyl CoA (ECOAH36)
   S 3 hydroxy 5Z 8Z tetradecedienyl CoA <=> H2O + Trans cis cis tetradec 2 5 8 trienoyl CoA  (cytosol)
   Genes: k141_114_22

11. 3 hydroxyacyl CoA dehydratase  3 hydroxy  6Z  dodedecenyl CoA (ECOAH37)
   S 3 hydroxy 6Z dodedecenyl CoA <=> Trans cis dodedec 2 6 dienoyl CoA + H2O  (cytosol)
   Genes: k141_114_22

12. 3 hydroxyacyl CoA dehydratase  3 hydroxy  4Z  decenyl CoA (ECOAH38)
   3 Hydroxy 4Z decenoyl CoA <=> 2 trans 4 cis decadienoyl CoA + H2O  (cytosol)
   Genes: k141_114_22

13. Linoleoyl-CoA hydrolase (18:2(9Z,12Z)) (FACOAE1829Z12Z), EC 3.1.2.2
   H2O + Linoleic coenzyme A => Coenzyme A + H+ + Linoleic acid (all cis C18:2) n-6  (cytosol)

14. Fatty acid  CoA ligase  tetradecenoate (FACOAL141), EC 6.2.1.3
   ATP + Coenzyme A + Tetradecenoate (n-C14:1) => AMP + Diphosphate + Tetradecenoyl-CoA (n-C14:1CoA)  (cytosol)
   Genes: k141_1_47 or k141_68_50 or k141_94_23 or k141_94_53

15. Fatty acid CoA ligase  octadecenoate transport via vectoral Co A coupling (FACOAL181d11tpp)
   ATP [cytosol] + Coenzyme A [cytosol] + H+ [periplasm] + Vaccenic acid [periplasm] => AMP [cytosol] + H+ [cytosol] + Diphosphate [cytosol] + Vaccenyl coenzyme A [cytosol]
   Genes: k141_27_84 or k141_94_23

16. Palmitoyl Coenzyme A Hydrolase (HMR_0260)
   H2O + Vaccenyl coenzyme A => Coenzyme A + H+ + Vaccenic acid  (cytosol)

17. Fatty acid  CoA ligase  hexanoate (FACOAL60i)
   ATP + Coenzyme A + Hexanoate (n-C6:0) => AMP + Hexanoyl-CoA (n-C6:0CoA) + Diphosphate  (cytosol)
   Genes: k141_94_23

18. Fatty acid  CoA ligase  heptanoate transport via vectoral Co A coupling (FACOAL70t2pp)
   ATP [cytosol] + Coenzyme A [cytosol] + H+ [periplasm] + Heptanoate [periplasm] => AMP [cytosol] + H+ [cytosol] + Heptanoyl-COA [cytosol] + Diphosphate [cytosol]
   Genes: k141_27_84 or k141_94_23

19. Acyl CoA dehydrogenase  heptanoyl CoA (ACOAD10f)
   Flavin adenine dinucleotide oxidized + Heptanoyl-COA + 2 H+ <=> Flavin adenine dinucleotide reduced + Hep 2 enoyl CoA  (cytosol)

20. 3 hydroxyacyl CoA dehydratase  3 hydroxyheptanoyl CoA (ECOAH14)
   H2O + Hep 2 enoyl CoA <=> 3 Hydroxyheptanoyl CoA  (cytosol)
   Genes: k141_114_22

21. 3 hydroxyacyl CoA dehydrogenase   3 oxoheptaryl CoA (HACD10i)
   3 Hydroxyheptanoyl CoA + Nicotinamide adenine dinucleotide => 3 oxoheptanoyl CoA + H+ + Nicotinamide adenine dinucleotide - reduced  (cytosol)
   Genes: k141_44_67

22. Acetyl CoA C acyltransferase  3 oxoheptaryl CoA (KAT10)
   3 oxoheptanoyl CoA + Coenzyme A => Acetyl-CoA + Pentanoyl-CoA  (cytosol)

23. Fatty acid synthase  n C80   lumped reaction (FAS80_L), EC 2.3.1.85
   Acetyl-CoA + 8 H+ + 3 Malonyl CoA + 6 Nicotinamide adenine dinucleotide phosphate - reduced => 3 CO2 + 4 Coenzyme A + 2 H2O + 6 Nicotinamide adenine dinucleotide phosphate + Octanoate (n-C8:0)  (cytosol)
   Genes: k141_27_101

24. Fatty acid synthase  n C100 (FAS100), EC 2.3.1.85
   3 H+ + Malonyl CoA + 2 Nicotinamide adenine dinucleotide phosphate - reduced + Octanoate (n-C8:0) => CO2 + Coenzyme A + Decanoate (n-C10:0) + H2O + 2 Nicotinamide adenine dinucleotide phosphate  (cytosol)
   Genes: k141_27_101

25. Fatty acid synthase  n C120 (FAS120), EC 2.3.1.85
   Decanoate (n-C10:0) + 3 H+ + Malonyl CoA + 2 Nicotinamide adenine dinucleotide phosphate - reduced => CO2 + Coenzyme A + Dodecanoate (n-C12:0) + H2O + 2 Nicotinamide adenine dinucleotide phosphate  (cytosol)
   Genes: k141_27_101

26. Fatty acid synthase  n C140 (FAS140), EC 2.3.1.85
   Dodecanoate (n-C12:0) + 3 H+ + Malonyl CoA + 2 Nicotinamide adenine dinucleotide phosphate - reduced => CO2 + Coenzyme A + H2O + 2 Nicotinamide adenine dinucleotide phosphate + Tetradecanoate (n-C14:0)  (cytosol)
   Genes: k141_27_101 or k141_57_118

27. Fatty acid synthase  n C160 (FAS160), EC 2.3.1.85
   3 H+ + Malonyl CoA + 2 Nicotinamide adenine dinucleotide phosphate - reduced + Tetradecanoate (n-C14:0) => CO2 + Coenzyme A + H2O + Hexadecanoate (n-C16:0) + 2 Nicotinamide adenine dinucleotide phosphate  (cytosol)
   Genes: k141_27_101

28. Fatty acid synthase  n C180 (FAS180), EC 2.3.1.85
   3 H+ + Hexadecanoate (n-C16:0) + Malonyl CoA + 2 Nicotinamide adenine dinucleotide phosphate - reduced => CO2 + Coenzyme A + H2O + 2 Nicotinamide adenine dinucleotide phosphate + Octadecanoate (n-C18:0)  (cytosol)
   Genes: k141_27_101

29. Fatty acid oxidation (octadecanoate) (FAO3)
   ATP + 9 Coenzyme A + 8 Flavin adenine dinucleotide oxidized + 8 H2O + 8 Nicotinamide adenine dinucleotide + Octadecanoate (n-C18:0) => 9 Acetyl-CoA + AMP + 8 Flavin adenine dinucleotide reduced + 8 H+ + 8 Nicotinamide adenine dinucleotide - reduced + Diphosphate  (cytosol)

30. Fatty acid synthase  n C181 (FAS181)
   4 H+ + Hexadecanoate (n-C16:0) + Malonyl CoA + 3 Nicotinamide adenine dinucleotide phosphate - reduced + O2 => CO2 + Coenzyme A + 3 H2O + 3 Nicotinamide adenine dinucleotide phosphate + Octadecenoate (n-C18:1)  (cytosol)
   Genes: k141_27_101

31. Fatty acid synthase  n C161 (FAS161)
   4 H+ + Malonyl CoA + 3 Nicotinamide adenine dinucleotide phosphate - reduced + O2 + Tetradecanoate (n-C14:0) => CO2 + Coenzyme A + 3 H2O + Hexadecenoate (n-C16:1) + 3 Nicotinamide adenine dinucleotide phosphate  (cytosol)
   Genes: k141_27_101

32. Long-Chain-Fatty-Acid Coenzyme A Ligase (HMR_0188)
   ATP + Coenzyme A + Dodecanoate (n-C12:0) => AMP + Dodecanoyl-CoA (n-C12:0CoA) + Diphosphate  (cytosol)
   Genes: k141_1_47 or k141_68_50 or k141_94_23 or k141_94_53

33. Fatty acid CoA thioesterase  pentanoate (FACOAE50)
   H2O + Pentanoyl-CoA => Coenzyme A + H+ + Pentanoate  (cytosol)

34. Fatty acid  CoA ligase  pentanoate (FACOAL50i)
   ATP + Coenzyme A + Pentanoate => AMP + Diphosphate + Pentanoyl-CoA  (cytosol)
   Genes: k141_94_23

35. Fatty acid CoA thioesterase  heptanoate (FACOAE70)
   H2O + Heptanoyl-COA => Coenzyme A + H+ + Heptanoate  (cytosol)

36. Acyl-CoA synthetase (7:0) (FACOAL_70_c)
   ATP + Coenzyme A + Heptanoate => AMP + Heptanoyl-COA + Diphosphate  (cytosol)
   Genes: k141_68_50 or k141_94_23

37. Fatty acid  CoA ligase  Phenyl decanoate transport via vectoral Co A coupling (FACOALP100t2pp)
   ATP [cytosol] + Coenzyme A [cytosol] + H+ [periplasm] + 10 Phenyldecanoic acid [periplasm] => AMP [cytosol] + H+ [cytosol] + Phenyl Decanoyl CoA Phe C100CoA [cytosol] + Diphosphate [cytosol]
   Genes: k141_27_84 or k141_94_23

38. Acyl CoA dehydrogenase  Phenyldecanoyl CoA (ACOAD12f)
   Flavin adenine dinucleotide oxidized + Phenyl Decanoyl CoA Phe C100CoA + 2 H+ <=> Flavin adenine dinucleotide reduced + Phenyl deca 2 enoyl CoA  (cytosol)
   Genes: k141_73_3

39. Fatty acid  CoA ligase  Phenyl pentanoate transport via vectoral Co A coupling (FACOALP50t2pp)
   ATP [cytosol] + Coenzyme A [cytosol] + H+ [periplasm] + 5 phenylvaleric acid [periplasm] => AMP [cytosol] + H+ [cytosol] + Diphosphate [cytosol] + Phenyl Pentanoyl CoA Phe C50CoA [cytosol]
   Genes: k141_27_84 or k141_94_23

40. Acyl CoA dehydrogenase  Phenylpentanoyl CoA (ACOAD17f)
   Flavin adenine dinucleotide oxidized + Phenyl Pentanoyl CoA Phe C50CoA + 2 H+ <=> Flavin adenine dinucleotide reduced + Phenyl pent 2 enoyl CoA  (cytosol)
   Genes: k141_73_3

41. Fatty acid  CoA ligase  Phenyl hexanoate transport via vectoral Co A coupling (FACOALP60t2pp)
   ATP [cytosol] + Coenzyme A [cytosol] + H+ [periplasm] + 6 Phenylhexanoic acid [periplasm] => AMP [cytosol] + H+ [cytosol] + Phenyl Hexanoyl CoA Phe C160CoA [cytosol] + Diphosphate [cytosol]
   Genes: k141_27_84 or k141_94_23

42. Acyl CoA dehydrogenase  Phenylhexanoyl CoA (ACOAD16f)
   Flavin adenine dinucleotide oxidized + Phenyl Hexanoyl CoA Phe C160CoA + 2 H+ <=> Flavin adenine dinucleotide reduced + Phenyl hexa 2 enoyl CoA  (cytosol)
   Genes: k141_73_3

43. Fatty acid  CoA ligase  Phenyl heptanoate transport via vectoral Co A coupling (FACOALP70t2pp)
   ATP [cytosol] + Coenzyme A [cytosol] + H+ [periplasm] + 7 Phenylheptanoic acid [periplasm] => AMP [cytosol] + H+ [cytosol] + Phenyl Heptanoyl CoA Phe C70CoA [cytosol] + Diphosphate [cytosol]
   Genes: k141_27_84 or k141_94_23

44. Acyl CoA dehydrogenase  Phenylheptanoyl CoA (ACOAD15f)
   Flavin adenine dinucleotide oxidized + Phenyl Heptanoyl CoA Phe C70CoA + 2 H+ <=> Flavin adenine dinucleotide reduced + Phenyl hepta 2 enoyl CoA  (cytosol)
   Genes: k141_73_3

45. Fatty acid  CoA ligase  Phenyl octanoate transport via vectoral Co A coupling (FACOALP80t2pp)
   ATP [cytosol] + Coenzyme A [cytosol] + H+ [periplasm] + 8 Phenyloctanoic acid [periplasm] => AMP [cytosol] + H+ [cytosol] + Phenyl Octanoyl CoA Phe C80CoA [cytosol] + Diphosphate [cytosol]
   Genes: k141_27_84 or k141_94_23

46. Acyl CoA dehydrogenase  Phenyloctanoyl CoA (ACOAD14f)
   Flavin adenine dinucleotide oxidized + Phenyl Octanoyl CoA Phe C80CoA + 2 H+ <=> Flavin adenine dinucleotide reduced + Phenyl octa 2 enoyl CoA  (cytosol)
   Genes: k141_73_3

47. Fatty acid  CoA ligase  Phenyl nonanoate transport via vectoral Co A coupling (FACOALP90t2pp)
   ATP [cytosol] + Coenzyme A [cytosol] + H+ [periplasm] + 9 Phenylnonanoic acid [periplasm] => AMP [cytosol] + H+ [cytosol] + Phenyl nonanoyl CoA Phe C90CoA [cytosol] + Diphosphate [cytosol]
   Genes: k141_27_84 or k141_94_23

48. Acyl CoA dehydrogenase  Phenylnonanoyl CoA (ACOAD13f)
   Flavin adenine dinucleotide oxidized + Phenyl nonanoyl CoA Phe C90CoA + 2 H+ <=> Flavin adenine dinucleotide reduced + Phenyl nona 2 enoyl CoA  (cytosol)
   Genes: k141_73_3

49. 3 hydroxyacyl CoA dehydrogenase  3 oxo  11Z  octadecenyl CoA (HACD20i)
   3 hydroxy 11Z octadecenyl CoA + Nicotinamide adenine dinucleotide => 3 oxo 11Z octadecenyl CoA + H+ + Nicotinamide adenine dinucleotide - reduced  (cytosol)
   Genes: k141_44_67

50. Acetyl CoA C acyltransferase  cis hexadec 9 enoyl CoA (KAT20)
   3 oxo 11Z octadecenyl CoA + Coenzyme A => Acetyl-CoA + Hexadecenoyl-CoA (n-C16:1CoA)  (cytosol)

51. 3 hydroxyacyl CoA dehydrogenase  3 oxo  7Z  tetradecenyl CoA (HACD22i)
   S 3 hydroxy 7Z tetradecenyl CoA + Nicotinamide adenine dinucleotide => 3 oxo 7Z tetradecenyl CoA + H+ + Nicotinamide adenine dinucleotide - reduced  (cytosol)
   Genes: k141_44_67

52. 3 hydroxyacyl CoA dehydrogenase  3 oxo  5Z  dodedecenyl CoA (HACD23i)
   S 3 hydroxy 5Z dodedecenyl CoA + Nicotinamide adenine dinucleotide => 3 oxo 5Z dodedecenyl CoA + H+ + Nicotinamide adenine dinucleotide - reduced  (cytosol)
   Genes: k141_44_67

53. 3 hydroxyacyl CoA dehydrogenase  3 oxo  5Z  tetradecenyl CoA (HACD26i)
   3-hydroxy-(5Z)-dodecenoyl-CoA + Nicotinamide adenine dinucleotide => 3 oxo 5Z tetradecenyl CoA + H+ + Nicotinamide adenine dinucleotide - reduced  (cytosol)
   Genes: k141_44_67

54. 3 hydroxyacyl CoA dehydrogenase  3 oxo  5Z 8Z  tetradec dienyl CoA (HACD31i)
   S 3 hydroxy 5Z 8Z tetradecedienyl CoA + Nicotinamide adenine dinucleotide => 3 oxo 5Z 8Z tetradec dienyl CoA + H+ + Nicotinamide adenine dinucleotide - reduced  (cytosol)
   Genes: k141_44_67

55. 3 hydroxyacyl CoA dehydrogenase  3 oxo  6Z  dodedecenyl CoA (HACD32i)
   S 3 hydroxy 6Z dodedecenyl CoA + Nicotinamide adenine dinucleotide => 3 oxo 6Z dodedecenyl CoA + H+ + Nicotinamide adenine dinucleotide - reduced  (cytosol)
   Genes: k141_44_67

56. 3 hydroxyacyl CoA dehydrogenase  3 oxo  4Z  decenyl CoA (HACD33i)
   3 Hydroxy 4Z decenoyl CoA + Nicotinamide adenine dinucleotide => 3 oxo 4Z decenoyl CoA + H+ + Nicotinamide adenine dinucleotide - reduced  (cytosol)
   Genes: k141_44_67

57. Malonyl-CoA Decarboxylase cytoplasmic (MCD), EC 4.1.1.9
   H+ + Malonyl CoA => Acetyl-CoA + CO2  (cytosol)
   Genes: k141_124_27 and k141_46_60

58. Fatty acid CoA thioesterase  nonanoate (FACOAE90)
   H2O + Nonanoyl CoA => Coenzyme A + H+ + Nonanoate  (cytosol)

59. Fatty acid  CoA ligase  nonanoic acid (FACOAL90i)
   ATP + Coenzyme A + Nonanoate => AMP + Nonanoyl CoA + Diphosphate  (cytosol)
   Genes: k141_94_23